One subsystem of filtered-Reactions.tbl (DriesClose/Validation-PaRMMoSaHN), a genome-scale metabolic model of an organism or community that the file does not name: 17 reactions and 5 genes.

1. Ethanol:NAD+ oxidoreductase, EC 1.1.1.1
   NAD + Ethanol ⇌ H+ + NADH + Acetaldehyde  (cytosol)
   Genes: MAHDIM_12250
   KEGG R00754; MetaNetX MNXR95725

2. Glycerol:NAD+ oxidoreductase, EC 1.1.1.1
   NAD + Glycerol ⇌ H+ + NADH + D-Glyceraldehyde  (cytosol)
   Genes: MAHDIM_01965 or MAHDIM_02315 or MAHDIM_07010 or MAHDIM_10890 or MAHDIM_12250
   KEGG R01036; MetaNetX MNXR95709

3. Retinol:NAD+ oxidoreductase, EC 1.1.1.1
   NAD + Retinol ⇌ H+ + NADH + Retinal  (cytosol)
   Genes: MAHDIM_12250
   KEGG R02124; MetaNetX MNXR103439

4. Propane-1,3-diol:NAD+ 1-oxidoreductase, EC 1.1.1.1
   H+ + NADH + Propanal ⇌ NAD + Optal  (cytosol)
   Genes: MAHDIM_12250
   KEGG R02377; MetaNetX MNXR95727

5. Phenylethylalcohol:NAD+ oxidoreductase, EC 1.1.1.1
   NAD + 2-phenylethanol ⇌ H+ + NADH + alpha-Tolualdehyde  (cytosol)
   Genes: MAHDIM_12250
   KEGG R02611; MetaNetX MNXR95722

6. 4-Hydroxyphenylethanol:NAD+ oxidoreductase, EC 1.1.1.1
   NAD + Tyrosol ⇌ H+ + NADH + 4-Hydroxyphenylacetaldehyde  (cytosol)
   Genes: MAHDIM_12250
   KEGG R04304; MetaNetX MNXR108795

7. rxn03282, EC 1.1.1.1
   NAD + 5beta-Cholestane-3alpha,7alpha,26-triol ⇌ H+ + NADH + 3alpha,7alpha-Dihydroxy-5beta-cholestan-26-al  (cytosol)
   Genes: MAHDIM_12250
   KEGG R04805; MetaNetX MNXR109129

8. 3,4-Dihydroxyphenylethyleneglycol:NAD+ oxidoreductase, EC 1.1.1.1
   NAD + 3,4-Dihydroxyphenylethyleneglycol ⇌ H+ + NADH + 3,4-Dihydroxymandelaldehyde  (cytosol)
   Genes: MAHDIM_12250
   KEGG R04880; MetaNetX MNXR94833

9. 3-Methylbutanol:NAD(P) oxidoreductase, EC 1.1.1.1
   NAD + Isoamyl alcohol ⇌ H+ + NADH + 3-Methylbutanal  (cytosol)
   Genes: MAHDIM_12250
   MetaNetX MNXR95720

10. 1-hydroxymethylnaphthalene:NAD+ oxidoreductase, EC 1.1.1.1
   NAD + 1-Naphthalenemethanol ⇌ H+ + NADH + 1-Naphthaldehyde  (cytosol)
   Genes: MAHDIM_12250
   KEGG R06917; MetaNetX MNXR110642

11. (2-naphthyl)methanol:NAD+ oxidoreductase, EC 1.1.1.1
   NAD + (2-Naphthyl)methanol ⇌ H+ + NADH + 2-Naphthaldehyde  (cytosol)
   Genes: MAHDIM_12250
   KEGG R06927; MetaNetX MNXR110652

12. Trichloroethanol:NAD+ oxidoreductase, EC 1.1.1.1
   H+ + NADH + Chloral hydrate → H2O + NAD + Trichloroethanol  (cytosol)
   Genes: MAHDIM_12250
   KEGG R07105; MetaNetX MNXR110813

13. alcophosphamide:NAD+ oxidoreductase, EC 1.1.1.1
   H+ + NADH + Aldophosphamide ⇌ NAD + Alcophosphamide  (cytosol)
   Genes: MAHDIM_12250
   KEGG R08281; MetaNetX MNXR111836

14. 2-phenyl-1,3-propanediol monocarbamate:NAD+ oxidoreductase, EC 1.1.1.1
   NAD + 2-Phenyl-1,3-propanediol monocarbamate ⇌ H+ + NADH + 3-Carbamoyl-2-phenylpropionaldehyde  (cytosol)
   Genes: MAHDIM_12250
   KEGG R08306; MetaNetX MNXR111858

15. 4-hydroxy-5-phenyltetrahydro-1,3-oxazin-2-one:NAD+ oxidoreductase, EC 1.1.1.1
   NAD + 4-Hydroxy-5-phenyltetrahydro-1,3-oxazin-2-one ⇌ H+ + NADH + 5-Phenyl-1,3-oxazinane-2,4-dione  (cytosol)
   Genes: MAHDIM_12250
   KEGG R08310; MetaNetX MNXR111862

16. trans-3-Chloro-2-propene-1-ol:NAD+ oxidoreductase, EC 1.1.1.1
   NAD + trans-3-Chloro-2-propene-1-ol ⇌ H+ + NADH + 3-Chloroallyl aldehyde  (cytosol)
   Genes: MAHDIM_12250
   KEGG R05233; MetaNetX MNXR109409

17. cis-3-Chloro-2-propene-1-ol:NAD+ oxidoreductase, EC 1.1.1.1
   NAD + cis-3-Chloro-2-propene-1-ol ⇌ H+ + NADH + cis-3-Chloroallyl aldehyde  (cytosol)
   Genes: MAHDIM_12250
   KEGG R05234; MetaNetX MNXR109410

Genes: MAHDIM_12250, MAHDIM_01965, MAHDIM_02315, MAHDIM_07010, MAHDIM_10890

Subsystem: serotonin degradation